Gut microbiome atlas model msp_0054: Propanoate metabolism
Organism: Bacteroides nordii (metagenomic species pangenome msp_0054)
12 reactions.
The model file names no subsystems; reactions are grouped by the subsystem or pathway that their identifiers have in BiGG, VMH, KEGG or MetaCyc, so a group may be only a fragment of its pathway.

- H+ + D-methylmalonyl-CoA => CO2 + Propionyl-CoA in the cytosol. (S)-2-Methyl-3-oxopropanoyl-CoA carboxy-lyase (EC 4.1.1.41), no gene assigned.
- Phosphate + H+ + Propionyl-CoA <=> CoA + Propionyl phosphate in the cytosol. acetyl-CoA:phosphate acetyltransferase (EC 2.3.1.8), no gene assigned.
- ADP + Propionyl phosphate => ATP + H+ + Propionate in the cytosol. ATP:acetate phosphotransferase (EC 2.7.2.1, 2.7.2.15), no gene assigned.
- Propionyl-CoA + Electron-transferring flavoprotein <=> Acrylyl-CoA + Reduced electron-transferring flavoprotein in the cytosol. Propanoyl-CoA:(acceptor) 2,3-oxidoreductase (EC 1.3.99.3), no gene assigned.
- Lactoyl-CoA <=> H2O + Acrylyl-CoA in the cytosol. Lactoyl-CoA hydro-lyase (EC 4.2.1.54), no gene assigned.
- CoA + Propionyladenylate => AMP + Propionyl-CoA in the cytosol. Propinol adenylate:CoA ligase (AMP-forming) (EC 6.2.1.1, 6.2.1.17), no gene assigned.
- Glycerone-phosphate => Phosphate + H+ + 2-Oxopropanal in the cytosol. Glycerone-phosphate phospho-lyase (EC 4.2.3.3), no gene assigned.
- NADPH + H+ + 2-Oxopropanal => NADP + Acetol in the cytosol. aldose reductase (methylglyoxal) (EC 1.1.1.-), no gene assigned.
- PPi + Propionyladenylate => ATP + H+ + Propionate in the cytosol. Propanoate:CoA ligase (AMP-forming) (EC 6.2.1.1, 6.2.1.17), no gene assigned.
- Acetate + Acetoacetyl-CoA <=> Acetyl-CoA + Acetoacetate in the cytosol. Acetoacetyl-CoA:acetate CoA-transferase (EC 2.8.3.8), no gene assigned.
- NADH + H+ + L-Lactaldehyde => NAD + 1,2-Propanediol in the cytosol. Propane-1,2-diol:NAD+ oxidoreductase (EC 1.1.1.77), no gene assigned.
- CoA + 2-Oxobutyrate => Formate + Propionyl-CoA in the cytosol. Acetyl-CoA:formate C-acetyltransferase (EC 2.3.1.54), no gene assigned.